A KEGG organism pathway
Organism: Pseudoliparis swirei (Mariana hadal snailfish) (Eukaryotes > Animals > Fishes > other Teleostei) (part 1 of 3)
Derived from the reference map by orthology, which does not show that the pathway is active here.

Reaction sequence 1
1. Glycine <=> 5-Aminolevulinate. Succinyl-CoA + Glycine <=> 5-Aminolevulinate + CoA + CO2 (R00830, EC 2.3.1.37). Catalysed by 5-aminolevulinate synthase: 130199046, alas2 (130199587), alas1 (130208201).
2. 5-Aminolevulinate <=> Porphobilinogen. 2 5-Aminolevulinate <=> Porphobilinogen + 2 H2O (R00036, EC 4.2.1.24). Catalysed by porphobilinogen synthase: alad (130204997).
3. Porphobilinogen <=> Hydroxymethylbilane. 4 Porphobilinogen + H2O <=> Hydroxymethylbilane + 4 Ammonia (R00084, EC 2.5.1.61). Catalysed by hydroxymethylbilane synthase: 130210449.
4. Hydroxymethylbilane <=> Uroporphyrinogen III. Hydroxymethylbilane <=> Uroporphyrinogen III + H2O (R03165, EC 4.2.1.75). Catalysed by uroporphyrinogen-III synthase: uros (130203435).
5. Uroporphyrinogen III <=> Coproporphyrinogen III. Uroporphyrinogen III <=> Coproporphyrinogen III + 4 CO2 (R03197, EC 4.1.1.37). Catalysed by uroporphyrinogen decarboxylase: urod (130197930).
6. Coproporphyrinogen III <=> Protoporphyrinogen IX. Coproporphyrinogen III + Oxygen <=> Protoporphyrinogen IX + 2 CO2 + 2 H2O (R03220, EC 1.3.3.3). Catalysed by coproporphyrinogen III oxidase: cpox (130191586).
7. Protoporphyrinogen IX <=> Protoporphyrin. Protoporphyrinogen IX + 3 Oxygen <=> Protoporphyrin + 3 Hydrogen peroxide (R03222, EC 1.3.3.4). Catalysed by protoporphyrinogen/coproporphyrinogen III oxidase: ppox (130206472).
8. Protoporphyrin <=> Heme. Protoporphyrin + Fe2+ <=> Heme + 2 H+ (R00310, EC 4.98.1.1). Catalysed by protoporphyrin/coproporphyrin ferrochelatase: fech (130205034).

Reaction sequence 2
1. Acetyl-CoA <=> Acetoacetyl-CoA. 2 Acetyl-CoA <=> CoA + Acetoacetyl-CoA (R00238, EC 2.3.1.16, 2.3.1.9). Catalysed by acetyl-CoA C-acetyltransferase: acat1 (130191867), acat2 (130202706); acetyl-CoA acyltransferase 2: acaa2 (130196995); acetyl-CoA acyltransferase: hadhb (130202927); acetyl-CoA acyltransferase 1: 130189770, acaa1 (130189937), 130190992, 130191056, 130191063.
2. Acetoacetyl-CoA + Acetyl-CoA <=> (S)-3-Hydroxy-3-methylglutaryl-CoA. (S)-3-Hydroxy-3-methylglutaryl-CoA + CoA <=> Acetyl-CoA + H2O + Acetoacetyl-CoA (R01978, EC 2.3.3.10). Catalysed by hydroxymethylglutaryl-CoA synthase: hmgcs1 (130205732).
3. (S)-3-Hydroxy-3-methylglutaryl-CoA <=> (R)-Mevalonate. (R)-Mevalonate + CoA + 2 NADP+ <=> (S)-3-Hydroxy-3-methylglutaryl-CoA + 2 NADPH + 2 H+ (R02082, EC 1.1.1.34). Catalysed by hydroxymethylglutaryl-CoA reductase (NADPH): 130196519, 130205072.
4. (R)-Mevalonate <=> (R)-5-Phosphomevalonate. ATP + (R)-Mevalonate <=> ADP + (R)-5-Phosphomevalonate (R02245, EC 2.7.1.36). Catalysed by mevalonate kinase: mvk (130196889).
5. (R)-5-Phosphomevalonate <=> (R)-5-Diphosphomevalonate. ATP + (R)-5-Phosphomevalonate <=> ADP + (R)-5-Diphosphomevalonate (R03245, EC 2.7.4.2). Catalysed by phosphomevalonate kinase: pmvk (130213095).
6. (R)-5-Diphosphomevalonate <=> Isopentenyl diphosphate. ATP + (R)-5-Diphosphomevalonate <=> ADP + Orthophosphate + Isopentenyl diphosphate + CO2 (R01121, EC 4.1.1.33). Catalysed by diphosphomevalonate decarboxylase: mvda (130192684).
7. Isopentenyl diphosphate <=> Dimethylallyl diphosphate (R01123, EC 5.3.3.2). Catalysed by isopentenyl-diphosphate Delta-isomerase: idi1 (130205908).

Reaction sequence 3
1. Dimethylallyl diphosphate + Isopentenyl diphosphate <=> Geranyl diphosphate. Dimethylallyl diphosphate + Isopentenyl diphosphate <=> Diphosphate + Geranyl diphosphate (R01658, EC 2.5.1.1). Catalysed by farnesyl diphosphate synthase: fdps (130212934); geranylgeranyl diphosphate synthase, type III: ggps1 (130207043).
2. Geranyl diphosphate + Isopentenyl diphosphate <=> trans,trans-Farnesyl diphosphate. Geranyl diphosphate + Isopentenyl diphosphate <=> Diphosphate + trans,trans-Farnesyl diphosphate (R02003, EC 2.5.1.10). Catalysed by farnesyl diphosphate synthase: fdps; geranylgeranyl diphosphate synthase, type III: ggps1.
3. trans,trans-Farnesyl diphosphate + Isopentenyl diphosphate <=> Geranylgeranyl diphosphate. trans,trans-Farnesyl diphosphate + Isopentenyl diphosphate <=> Diphosphate + Geranylgeranyl diphosphate (R02061, EC 2.5.1.29). Catalysed by geranylgeranyl diphosphate synthase, type III: ggps1.

Reaction sequence 4 (genes listed for only part of it)
1. trans,trans-Farnesyl diphosphate <=> Presqualene diphosphate. 2 trans,trans-Farnesyl diphosphate <=> Diphosphate + Presqualene diphosphate (R00702, EC 2.5.1.21). Catalysed by farnesyl-diphosphate farnesyltransferase: fdft1 (130202879).
2. Presqualene diphosphate <=> Squalene. Presqualene diphosphate + NADPH + H+ <=> Diphosphate + Squalene + NADP+ (R02872, EC 2.5.1.21). Catalysed by farnesyl-diphosphate farnesyltransferase: fdft1.
3. Squalene <=> (S)-2,3-Epoxysqualene. Squalene + Oxygen + [Reduced NADPH---hemoprotein reductase] <=> (S)-2,3-Epoxysqualene + [Oxidized NADPH---hemoprotein reductase] + H2O (R02874, EC 1.14.14.17). Catalysed by squalene monooxygenase: sqlea (130188007).
4. (S)-2,3-Epoxysqualene <=> Lanosterol (R03199, EC 5.4.99.7). Catalysed by lanosterol synthase: lss (130204218).
5. Lanosterol <=> 4,4-Dimethyl-5alpha-cholesta-8,14,24-trien-3beta-ol. Lanosterol + 3 [Reduced NADPH---hemoprotein reductase] + 3 Oxygen <=> 4,4-Dimethyl-5alpha-cholesta-8,14,24-trien-3beta-ol + Formate + 3 [Oxidized NADPH---hemoprotein reductase] + 4 H2O (R05640, EC 1.14.14.154). Catalysed by sterol 14alpha-demethylase: cyp51a1 (130193579).
6. 4,4-Dimethyl-5alpha-cholesta-8,14,24-trien-3beta-ol <=> 14-Demethyllanosterol. 14-Demethyllanosterol + NADP+ <=> 4,4-Dimethyl-5alpha-cholesta-8,14,24-trien-3beta-ol + NADPH + H+ (R05639, EC 1.3.1.70). Catalysed by Delta14-sterol reductase: tm7sf2 (130213366); Delta14-sterol reductase (lamin-B receptor): lbr (130202365).
7. 14-Demethyllanosterol <=> 4alpha-Methylzymosterol-4-carboxylate. 14-Demethyllanosterol + 6 Ferrocytochrome b5 + 3 Oxygen + 6 H+ <=> 4alpha-Methylzymosterol-4-carboxylate + 6 Ferricytochrome b5 + 4 H2O (R07509, EC 1.14.18.9). Catalysed by methylsterol monooxygenase: msmo1 (130190250).
8. 4alpha-Methylzymosterol-4-carboxylate <=> 3-Keto-4-methylzymosterol. 4alpha-Methylzymosterol-4-carboxylate + NADP+ <=> 3-Keto-4-methylzymosterol + NADPH + H+ + CO2 (R07494, EC 1.1.1.170). Catalysed by sterol-4alpha-carboxylate 3-dehydrogenase (decarboxylating): nsdhl (130210104).
9. 3-Keto-4-methylzymosterol <=> 4alpha-Methylzymosterol. 3-Keto-4-methylzymosterol + NADPH + H+ <=> 4alpha-Methylzymosterol + NADP+ (R07495, EC 1.1.1.270). Catalysed by 17beta-estradiol 17-dehydrogenase / 3beta-hydroxysteroid 3-dehydrogenase: hsd17b7 (130194487), 130198049.
10. 4alpha-Methylzymosterol <=> 4alpha-Carboxy-5alpha-cholesta-8,24-dien-3beta-ol. 4alpha-Methylzymosterol + 6 Ferrocytochrome b5 + 3 Oxygen + 6 H+ <=> 4alpha-Carboxy-5alpha-cholesta-8,24-dien-3beta-ol + 6 Ferricytochrome b5 + 4 H2O (R12403, EC 1.14.18.9). Catalysed by methylsterol monooxygenase: msmo1.
11. 4alpha-Carboxy-5alpha-cholesta-8,24-dien-3beta-ol <=> Zymosterone. 4alpha-Carboxy-5alpha-cholesta-8,24-dien-3beta-ol + NADP+ <=> Zymosterone + NADPH + H+ + CO2 (R12404, EC 1.1.1.170). Catalysed by sterol-4alpha-carboxylate 3-dehydrogenase (decarboxylating): nsdhl.
12. Zymosterone <=> Zymosterol. Zymosterone + NADPH + H+ <=> Zymosterol + NADP+ (R12405, EC 1.1.1.270). Catalysed by 17beta-estradiol 17-dehydrogenase / 3beta-hydroxysteroid 3-dehydrogenase: hsd17b7, 130198049.
13. Zymosterol <=> Fecosterol. Reaction R04427. No gene is listed for this step.
14. Fecosterol => Episterol. Reaction R07497. No gene is listed for this step.
15. Episterol <=> 5-Dehydroepisterol. Episterol + 2 Ferrocytochrome b5 + Oxygen + 2 H+ <=> 5-Dehydroepisterol + 2 Ferricytochrome b5 + 2 H2O (R07491, EC 1.14.19.20). Catalysed by Delta7-sterol 5-desaturase: sc5d (130191837), 130195369.
16. 5-Dehydroepisterol <=> Ergosta-5,7,22,24(28)-tetraen-3beta-ol. Reaction R07506. No gene is listed for this step.
17. Ergosta-5,7,22,24(28)-tetraen-3beta-ol <=> Ergosterol. Reaction R05641. No gene is listed for this step.
18. Ergosterol => Vitamin D2. Ergosterol + hn <=> Vitamin D2 (R03677). Non-enzymatic.

Reaction sequence 5 (genes listed for only part of it)
1. D-Ribulose 1,5-bisphosphate <=> 2-Phosphoglycolate + 3-Phospho-D-glycerate. Reaction R03140. No gene is listed for this step.
2. 2-Phosphoglycolate <=> Glycolate. 2-Phosphoglycolate + H2O <=> Glycolate + Orthophosphate (R01334, EC 3.1.3.18). Catalysed by phosphoglycolate phosphatase: pgp (130203834).
3. Glycolate + Oxygen <=> Glyoxylate + Hydrogen peroxide (R00475, EC 1.1.3.15). Catalysed by (S)-2-hydroxy-acid oxidase: hao1 (130189076), hao2 (130204020).
4. Hydrogen peroxide <=> Oxygen. 2 Hydrogen peroxide <=> Oxygen + 2 H2O (R00009, EC 1.11.1.6). Catalysed by catalase: cat (130195072).
5. From the product of step 3: Glyoxylate + L-Glutamate <=> 2-Oxoglutarate + Glycine. Glycine + 2-Oxoglutarate <=> Glyoxylate + L-Glutamate (R00372, EC 2.6.1.44). Catalysed by alanine-glyoxylate transaminase / (R)-3-amino-2-methylpropionate-pyruvate transaminase: agxt2 (130205303); alanine-glyoxylate transaminase / serine-glyoxylate transaminase / serine-pyruvate transaminase: agxta (130193735), agxtb (130197973).
  Alternative to step 5: Glyoxylate => Glycine. L-Alanine + Glyoxylate <=> Pyruvate + Glycine (R00369, EC 2.6.1.44). Catalysed by alanine-glyoxylate transaminase / (R)-3-amino-2-methylpropionate-pyruvate transaminase: agxt2; alanine-glyoxylate transaminase / serine-glyoxylate transaminase / serine-pyruvate transaminase: agxta, agxtb.
6. Glycine <=> L-Serine. 5,10-Methylenetetrahydrofolate + Glycine + H2O <=> Tetrahydrofolate + L-Serine (R00945, EC 2.1.2.1). Catalysed by glycine hydroxymethyltransferase: shmt1 (130189144), 130199620, shmt2 (130208200).
7. L-Serine + Glyoxylate <=> Hydroxypyruvate + Glycine (R00588, EC 2.6.1.45). Catalysed by alanine-glyoxylate transaminase / serine-glyoxylate transaminase / serine-pyruvate transaminase: agxta, agxtb.
8. Hydroxypyruvate <=> D-Glycerate. D-Glycerate + NAD+ <=> Hydroxypyruvate + NADH + H+ (R01388, EC 1.1.1.81). Catalysed by glyoxylate/hydroxypyruvate reductase: grhprb (130189900), grhpra (130209339). Alternatively: D-Glycerate + NADP+ <=> Hydroxypyruvate + NADPH + H+ (R01392, EC 1.1.1.79, 1.1.1.81). Catalysed by glyoxylate/hydroxypyruvate reductase: grhprb, grhpra.
9. D-Glycerate <=> 3-Phospho-D-glycerate. Reaction R01514. No gene is listed for this step.
10. From the product of step 7: Glycine <=> Ammonia. Glycine + Tetrahydrofolate + NAD+ <=> 5,10-Methylenetetrahydrofolate + Ammonia + CO2 + NADH + H+ (R01221, EC 1.4.1.27). Catalysed by glycine cleavage system P protein (glycine dehydrogenase): gldc (130196645); dihydrolipoyl dehydrogenase: dldh (130195269); glycine cleavage system T protein (aminomethyltransferase): amt (130199069); glycine cleavage system H protein: gcshb (130193132), 130195317.

Reaction sequence 6 (genes listed for only part of it)
1. Ammonia <=> L-Glutamine. ATP + L-Glutamate + Ammonia <=> ADP + Orthophosphate + L-Glutamine (R00253, EC 6.3.1.2). Catalysed by glutamine synthetase: glulb (130193554), glula (130198326), 130205007.
2. L-Glutamine <=> Carbamoyl phosphate. 2 ATP + L-Glutamine + HCO3- + H2O <=> 2 ADP + Orthophosphate + L-Glutamate + Carbamoyl phosphate (R00575, EC 6.3.5.5). Catalysed by carbamoyl-phosphate synthase / aspartate carbamoyltransferase / dihydroorotase: cad (130202573).
3. Carbamoyl phosphate <=> L-Citrulline. Carbamoyl phosphate + L-Ornithine <=> Orthophosphate + L-Citrulline (R01398, EC 2.1.3.3). Catalysed by ornithine carbamoyltransferase: otc (130201809).
4. L-Citrulline <=> N-(L-Arginino)succinate. ATP + L-Citrulline + L-Aspartate <=> AMP + Diphosphate + N-(L-Arginino)succinate (R01954, EC 6.3.4.5). Catalysed by argininosuccinate synthase: ass1 (130205189).
5. N-(L-Arginino)succinate <=> L-Arginine. N-(L-Arginino)succinate <=> Fumarate + L-Arginine (R01086, EC 4.3.2.1). Catalysed by argininosuccinate lyase: 130192011, 130192025.
6. L-Arginine <=> CO2 + Ammonia. Reaction R13308. No gene is listed for this step.

Reaction sequence 7 (genes listed for only part of it)
1. Acetyl-CoA + Oxaloacetate <=> Citrate. Citrate + CoA <=> Acetyl-CoA + H2O + Oxaloacetate (R00351, EC 2.3.3.1). Catalysed by citrate synthase: cs (130200175).
2. Citrate <=> cis-Aconitate. Citrate <=> cis-Aconitate + H2O (R01325, EC 4.2.1.3). Catalysed by aconitate hydratase: 130188962, aco1 (130212070).
3. cis-Aconitate <=> Isocitrate. Isocitrate <=> cis-Aconitate + H2O (R01900, EC 4.2.1.3). Catalysed by aconitate hydratase: 130188962, aco1.
4. Isocitrate <=> Glyoxylate. Reaction R00479. No gene is listed for this step.
5. Acetyl-CoA + Glyoxylate => (S)-Malate. Reaction R00472 or R00473 then R10612. No gene is listed for this step.
6. (S)-Malate <=> Oxaloacetate. (S)-Malate + NAD+ <=> Oxaloacetate + NADH + H+ (R00342, EC 1.1.1.37). Catalysed by malate dehydrogenase: 130189560; malate dehydrogenase: mdh2 (130191624).

Further reactions
  Obtusifoliol <=> 4alpha-Methyl-5alpha-ergosta-8,14,24(28)-trien-3beta-ol. Obtusifoliol + 3 [Reduced NADPH---hemoprotein reductase] + 3 Oxygen <=> 4alpha-Methyl-5alpha-ergosta-8,14,24(28)-trien-3beta-ol + Formate + 3 [Oxidized NADPH---hemoprotein reductase] + 4 H2O (R05731, EC 1.14.14.154). Catalysed by sterol 14alpha-demethylase: cyp51a1.
  4alpha-Methyl-5alpha-ergosta-8,14,24(28)-trien-3beta-ol <=> 4alpha-Methylfecosterol. 4alpha-Methyl-5alpha-ergosta-8,14,24(28)-trien-3beta-ol + NADPH + H+ <=> 4alpha-Methylfecosterol + NADP+ (R07483, EC 1.3.1.70). Catalysed by Delta14-sterol reductase: tm7sf2.
  4alpha-Methylfecosterol <=> 24-Methylenelophenol (R07484, EC 5.3.3.5). Catalysed by cholestenol Delta-isomerase: ebp (130199380).
  Delta7-Avenasterol <=> 5-Dehydroavenasterol. Delta7-Avenasterol + 2 Ferrocytochrome b5 + Oxygen + 2 H+ <=> 5-Dehydroavenasterol + 2 Ferricytochrome b5 + 2 H2O (R07486, EC 1.14.19.20). Catalysed by Delta7-sterol 5-desaturase: sc5d, 130195369.
  5-Dehydroavenasterol <=> Isofucosterol (R07487, EC 1.3.1.21). Catalysed by 7-dehydrocholesterol reductase: dhcr7 (130192864).
  Isofucosterol <=> beta-Sitosterol. Isofucosterol + NADPH + H+ <=> beta-Sitosterol + NADP+ (R07488, EC 1.3.1.-). Catalysed by Delta24-sterol reductase: dhcr24 (130194466).
  5-Dehydroepisterol <=> 24-Methylenecholesterol (R07492, EC 1.3.1.21). Catalysed by 7-dehydrocholesterol reductase: dhcr7.
  24-Methylenecholesterol <=> Campesterol. 24-Methylenecholesterol + NADPH + H+ <=> Campesterol + NADP+ (R07493, EC 1.3.1.-). Catalysed by Delta24-sterol reductase: dhcr24.
  OPC8-CoA <=> trans-2-Enoyl-OPC8-CoA. OPC8-CoA + FAD <=> trans-2-Enoyl-OPC8-CoA + FADH2 (R07888, EC 1.3.3.6). Catalysed by acyl-CoA oxidase: acox1 (130189994), acox3 (130211705).
  3-Oxo-OPC8-CoA <=> OPC6-CoA. OPC6-CoA + Acetyl-CoA <=> CoA + 3-Oxo-OPC8-CoA (R07891, EC 2.3.1.16). Catalysed by acetyl-CoA acyltransferase 1: 130189770, acaa1, 130190992, 130191056, 130191063.
  OPC6-CoA <=> trans-2-Enoyl-OPC6-CoA. OPC6-CoA + FAD <=> trans-2-Enoyl-OPC6-CoA + FADH2 (R07892, EC 1.3.3.6). Catalysed by acyl-CoA oxidase: acox1, acox3.
  3-Oxo-OPC6-CoA <=> OPC4-CoA. OPC4-CoA + Acetyl-CoA <=> CoA + 3-Oxo-OPC6-CoA (R07895, EC 2.3.1.16). Catalysed by acetyl-CoA acyltransferase 1: 130189770, acaa1, 130190992, 130191056, 130191063.
  OPC4-CoA <=> trans-2-Enoyl-OPC4-CoA. OPC4-CoA + FAD <=> trans-2-Enoyl-OPC4-CoA + FADH2 (R07896, EC 1.3.3.6). Catalysed by acyl-CoA oxidase: acox1, acox3.
  3-Oxo-OPC4-CoA <=> (+)-7-Isojasmonic acid CoA. (+)-7-Isojasmonic acid CoA + Acetyl-CoA <=> CoA + 3-Oxo-OPC4-CoA (R07899, EC 2.3.1.16). Catalysed by acetyl-CoA acyltransferase 1: 130189770, acaa1, 130190992, 130191056, 130191063.
  3-Methyl-2-oxobutanoic acid <=> L-Valine. L-Valine + 2-Oxoglutarate <=> 3-Methyl-2-oxobutanoic acid + L-Glutamate (R01214, EC 2.6.1.42). Catalysed by branched-chain amino acid aminotransferase: 130188690, bcat1 (130200263).
  (S)-3-Methyl-2-oxopentanoic acid <=> L-Isoleucine. L-Isoleucine + 2-Oxoglutarate <=> (S)-3-Methyl-2-oxopentanoic acid + L-Glutamate (R02199, EC 2.6.1.42). Catalysed by branched-chain amino acid aminotransferase: 130188690, bcat1.
  L-Glutamate <=> L-Glutamyl-tRNA(Glu). tRNA(Glu) + L-Glutamate + ATP <=> L-Glutamyl-tRNA(Glu) + Diphosphate + AMP (R05578, EC 6.1.1.17). Catalysed by glutamyl-tRNA synthetase: ears2 (130190027); bifunctional glutamyl/prolyl-tRNA synthetase: eprs1 (130192396).
  alpha-D-Sedoheptulopyranose 7-phosphate <=> 2-epi-5-epi-Valiolone. alpha-D-Sedoheptulopyranose 7-phosphate <=> 2-epi-5-epi-Valiolone + Orthophosphate (R10937, EC 4.2.3.152). Catalysed by 2-epi-5-epi-valiolone synthase: eevs (130208770).
  Riboflavin <=> FMN. ATP + Riboflavin <=> ADP + FMN (R00549, EC 2.7.1.26). Catalysed by riboflavin kinase: rfk (130196198).
  FMN <=> FAD. ATP + FMN <=> Diphosphate + FAD (R00161, EC 2.7.7.2). Catalysed by FAD synthetase: flad1 (130212741).
  4-Hydroxybenzoate + all-trans-Polyprenyl diphosphate <=> 4-Hydroxy-3-polyprenylbenzoate. all-trans-Polyprenyl diphosphate + 4-Hydroxybenzoate <=> 4-Hydroxy-3-polyprenylbenzoate + Diphosphate (R05000, EC 2.5.1.39). Catalysed by 4-hydroxybenzoate polyprenyltransferase: coq2 (130196620).
  2-Methoxy-6-all-trans-polyprenyl-1,4-benzoquinol <=> 5-Methoxy-2-methyl-3-(all-trans-polyprenyl)benzene-1,4-diol. S-Adenosyl-L-methionine + 2-Methoxy-6-all-trans-polyprenyl-1,4-benzoquinol <=> S-Adenosyl-L-homocysteine + 5-Methoxy-2-methyl-3-(all-trans-polyprenyl)benzene-1,4-diol (R09737, EC 2.1.1.201). Catalysed by 2-methoxy-6-polyprenyl-1,4-benzoquinol methylase: coq5 (130196635).
  5-Methoxy-2-methyl-3-(all-trans-polyprenyl)benzene-1,4-diol <=> 3-Demethylubiquinol. 5-Methoxy-2-methyl-3-(all-trans-polyprenyl)benzene-1,4-diol + Reduced acceptor + Oxygen <=> 3-Demethylubiquinol + Acceptor + H2O (R12067, EC 1.14.99.60). Catalysed by 3-demethoxyubiquinol 3-hydroxylase: coq7 (130190657).
  D-Fructose 6-phosphate <=> D-Mannose 6-phosphate. D-Mannose 6-phosphate <=> D-Fructose 6-phosphate (R00772, EC 5.3.1.8). Catalysed by mannose-6-phosphate isomerase: mpi (130195693).
  D-Mannose 6-phosphate <=> D-Mannose 1-phosphate (R01818, EC 5.4.2.8). Catalysed by phosphomannomutase: pmm1 (130188329), pmm2 (130190778).
  D-Mannose 1-phosphate <=> GDP-mannose. GTP + D-Mannose 1-phosphate <=> Diphosphate + GDP-mannose (R00885, EC 2.7.7.13). Catalysed by mannose-1-phosphate guanylyltransferase: gmppaa (130205124), gmppb (130208727).
  L-Methionine <=> S-Adenosyl-L-methionine. Orthophosphate + Diphosphate + S-Adenosyl-L-methionine <=> ATP + L-Methionine + H2O (R00177, EC 2.5.1.6). Catalysed by S-adenosylmethionine synthetase: mat2ab (130197190), mat2al (130204982), mat2aa (130205603), mat1a (130206801).
  L-Tryptophan <=> Tryptamine. L-Tryptophan <=> Tryptamine + CO2 (R00685, EC 4.1.1.105, 4.1.1.28). Catalysed by aromatic-L-amino-acid/L-tryptophan decarboxylase: ddc (130212552).
  Amylose <=> Starch (R02110, EC 2.4.1.18). Catalysed by 1,4-alpha-glucan branching enzyme: gbe1b (130210914).
  L-Aspartate <=> beta-Alanine. L-Aspartate <=> beta-Alanine + CO2 (R00489, EC 4.1.1.11, 4.1.1.15). Catalysed by glutamate decarboxylase: gad3 (130197699), 130198560, 130203172, gad2 (130206624); sulfinoalanine decarboxylase / aspartate 1-decarboxylase: csad (130199983).
  dTDP-glucose <=> dTDP-4-oxo-6-deoxy-D-glucose. dTDP-glucose <=> dTDP-4-oxo-6-deoxy-D-glucose + H2O (R06513, EC 4.2.1.46). Catalysed by dTDP-glucose 4,6-dehydratase: 130204270.
  Phenylpyruvate <=> L-Phenylalanine. L-Phenylalanine + 2-Oxoglutarate <=> Phenylpyruvate + L-Glutamate (R00694, EC 2.6.1.1). Catalysed by aspartate aminotransferase, cytoplasmic: 130190614, got1l1 (130196849), got1 (130207076); aspartate aminotransferase, mitochondrial: got2b (130193079).
  24-Methylenecholesterol <=> 24-epi-Campesterol. 24-Methylenecholesterol + NADPH + H+ <=> 24-epi-Campesterol + NADP+ (R11096, EC 1.3.1.-). Catalysed by Delta24-sterol reductase: dhcr24.
  trans,trans-Farnesyl diphosphate <=> ditrans,polycis-Polyprenyl diphosphate. trans,trans-Farnesyl diphosphate + n Isopentenyl diphosphate <=> ditrans,polycis-Polyprenyl diphosphate + n Diphosphate (R05556, EC 2.5.1.87). Catalysed by ditrans,polycis-polyprenyl diphosphate synthase: dhdds (130212560); dehydrodolichyl diphosphate syntase complex subunit NUS1: nus1 (130202877).
  trans,trans-Farnesyl diphosphate <=> all-trans-Decaprenyl diphosphate. trans,trans-Farnesyl diphosphate + 7 Isopentenyl diphosphate <=> all-trans-Decaprenyl diphosphate + 7 Diphosphate (R09249, EC 2.5.1.91). Catalysed by decaprenyl-diphosphate synthase subunit 1: pdss1 (130206007); decaprenyl-diphosphate synthase subunit 2: pdss2 (130201766).
  trans,trans-Farnesyl diphosphate <=> S-Farnesyl protein. trans,trans-Farnesyl diphosphate + Protein-cysteine <=> S-Farnesyl protein + Diphosphate (R09844, EC 2.5.1.58). Catalysed by protein farnesyltransferase subunit beta: fntb (130202791); protein farnesyltransferase/geranylgeranyltransferase type-1 subunit alpha: fnta (130210236).
  S-Farnesyl protein <=> Protein C-terminal S-farnesyl-L-cysteine. S-Farnesyl protein + H2O <=> Protein C-terminal S-farnesyl-L-cysteine + Peptide (R09845, EC 3.4.24.84). Catalysed by STE24 endopeptidase: zmpste24 (130201759); intramembrane prenyl-peptidase: rce1a (130211667).
  Protein C-terminal S-farnesyl-L-cysteine <=> Protein C-terminal S-farnesyl-L-cysteine methyl ester. S-Adenosyl-L-methionine + Protein C-terminal S-farnesyl-L-cysteine <=> S-Adenosyl-L-homocysteine + Protein C-terminal S-farnesyl-L-cysteine methyl ester (R04496, EC 2.1.1.100). Catalysed by protein-S-isoprenylcysteine O-methyltransferase: icmt (130198958).
  Farnesylcysteine <=> 2-trans,6-trans-Farnesal. Farnesylcysteine + Oxygen + H2O <=> 2-trans,6-trans-Farnesal + L-Cysteine + Hydrogen peroxide (R09562, EC 1.8.3.5, 1.8.3.6). Catalysed by prenylcysteine oxidase / farnesylcysteine lyase: 130188026, pcyox1 (130205088).
  Lanosterol <=> 4,4-Dimethyl-5alpha-cholesta-8,14,24-trien-3beta-ol. Lanosterol + 6 Reduced ferredoxin + 6 H+ + 3 Oxygen <=> 4,4-Dimethyl-5alpha-cholesta-8,14,24-trien-3beta-ol + Formate + 6 Oxidized ferredoxin + 4 H2O (R12323, EC 1.14.15.36). Catalysed by sterol 14alpha-demethylase: cyp51a1.
  Zymosterol <=> 5alpha-Cholest-8-en-3beta-ol. Zymosterol + NADPH + H+ <=> 5alpha-Cholest-8-en-3beta-ol + NADP+ (R07498, EC 1.3.1.72). Catalysed by Delta24-sterol reductase: dhcr24.
  Acyl-carrier protein + Malonyl-CoA <=> Malonyl-[acyl-carrier protein]. Malonyl-CoA + Acyl-carrier protein <=> CoA + Malonyl-[acyl-carrier protein] (R01626, EC 2.3.1.39). Catalysed by [acyl-carrier-protein] S-malonyltransferase: mcat (130191550).
  Acetyl-CoA + Oxaloacetate <=> Citrate. ATP + Citrate + CoA <=> ADP + Orthophosphate + Acetyl-CoA + Oxaloacetate (R00352, EC 2.3.3.8). Catalysed by ATP citrate (pro-S)-lyase: aclya (130188611), aclyb (130204157).
  Acetyl-CoA <=> Malonyl-CoA. ATP + Acetyl-CoA + HCO3- <=> ADP + Orthophosphate + Malonyl-CoA (R00742, EC 6.4.1.2). Catalysed by acetyl-CoA carboxylase / biotin carboxylase 2: acacb (130197443); acetyl-CoA carboxylase / biotin carboxylase 1: acaca (130209883).
  Acetaldehyde <=> Acetate. Acetaldehyde + NAD+ + H2O <=> Acetate + NADH + H+ (R00710, EC 1.2.1.3). Catalysed by aldehyde dehydrogenase (NAD+): aldh16a1 (130189369), 130191835, 130210383, 130210384; aldehyde dehydrogenase family 9 member A1: aldh9a1a.1 (130194001), aldh9a1b (130198570); aldehyde dehydrogenase family 7 member A1: aldh7a1 (130193847).
  Acetate <=> Acetyl-CoA. ATP + Acetate + CoA <=> AMP + Diphosphate + Acetyl-CoA (R00235, EC 6.2.1.1). Catalysed by acetyl-CoA synthetase: acss2l (130197784), acss2 (130199347), acss1 (130202479).
  Propanoyl-CoA + Acetyl-CoA <=> 2-Methylacetoacetyl-CoA. Propanoyl-CoA + Acetyl-CoA <=> CoA + 2-Methylacetoacetyl-CoA (R00927, EC 2.3.1.16). Catalysed by acetyl-CoA acyltransferase 2: acaa2; acetyl-CoA acyltransferase: hadhb; acetyl-CoA acyltransferase 1: 130189770, acaa1, 130190992, 130191056, 130191063.
  cis-beta-D-Glucosyl-2-hydroxycinnamate <=> cis-2-Hydroxycinnamate. cis-beta-D-Glucosyl-2-hydroxycinnamate + H2O <=> cis-2-Hydroxycinnamate + D-Glucose (R04998, EC 3.2.1.21). Catalysed by beta-glucosidase: gba3 (130211745).
  Acetaldehyde <=> Acetate. Acetaldehyde + NADP+ + H2O <=> Acetate + NADPH + H+ (R00711, EC 1.2.1.5). Catalysed by aldehyde dehydrogenase (NAD(P)+): aldh3b1 (130188931), aldh3b4 (130196128).
  Very-long-chain acyl-CoA + Malonyl-CoA <=> Very-long-chain 3-oxoacyl-CoA. Very-long-chain acyl-CoA + Malonyl-CoA <=> Very-long-chain 3-oxoacyl-CoA + CO2 + CoA (R10825, EC 2.3.1.199). Catalysed by elongation of very long chain fatty acids protein 6: 130203676, elovl6 (130209853); elongation of very long chain fatty acids protein 5: elovl5 (130207383); elongation of very long chain fatty acids protein 1: elovl1b (130193694), elovl1a (130197975); elongation of very long chain fatty acids protein 4: 130193688, 130193689, 130202844; elongation of very long chain fatty acids protein 7: elovl7a (130196493).
  Malonyl-CoA <=> Dodecanoyl-[acyl-carrier protein]. Malonyl-CoA + Acetyl-CoA <=> Dodecanoyl-[acyl-carrier protein] (R11671). Catalysed by [acyl-carrier-protein] S-malonyltransferase: mcat.
  4-Hydroxybenzoate + all-trans-Nonaprenyl diphosphate <=> 3-Nonaprenyl-4-hydroxybenzoate. all-trans-Nonaprenyl diphosphate + 4-Hydroxybenzoate <=> Diphosphate + 3-Nonaprenyl-4-hydroxybenzoate (R07273, EC 2.5.1.39). Catalysed by 4-hydroxybenzoate polyprenyltransferase: coq2.
  (9Z,12Z,15Z)-Octadecatrienoic acid <=> Stearidonic acid. (9Z,12Z,15Z)-Octadecatrienoic acid + Reduced acceptor + Oxygen <=> Stearidonic acid + Acceptor + 2 H2O (R07861, EC 1.14.19.-). Catalysed by acyl-CoA 6-desaturase (Delta-6 desaturase): fads2 (130195900).
  L-Aspartate <=> Oxaloacetate. L-Aspartate + 2-Oxoglutarate <=> Oxaloacetate + L-Glutamate (R00355, EC 2.6.1.1). Catalysed by aspartate aminotransferase, cytoplasmic: 130190614, got1l1, got1; aspartate aminotransferase, mitochondrial: got2b.
  Pyruvate <=> Phosphoenolpyruvate. ATP + Pyruvate <=> ADP + Phosphoenolpyruvate (R00200, EC 2.7.1.40). Catalysed by pyruvate kinase: pkma (130192203), 130195859, pklr (130213263).

Name of this pathway: Biosynthesis of secondary metabolites - Pseudoliparis swirei (Mariana hadal snailfish)
KEGG pathway pswi01110
Class: Pathway map
